Pathway: Bacterial secretion system - Streptomyces sp. 4F
KEGG pathway strf03070
Organism: Streptomyces sp. 4F (Prokaryotes > Bacteria > Actinomycetota > Streptomyces)
Projected from a reference pathway through KEGG orthologs, so not all of it need apply to this organism.
Class: Environmental Information Processing > Membrane transport

[Genes]
ASR50_07155: preprotein translocase subunit SecD [K03072]
ASR50_30925: preprotein translocase subunit SecD [K12257]
ASR50_07150: preprotein translocase subunit SecF [K03074]
ASR50_21250: preprotein translocase subunit SecE [K03073]
ASR50_09480: preprotein translocase subunit SecG [K03075]
ASR50_21535: preprotein translocase subunit SecY [K03076]
ASR50_07160: preprotein translocase, YajC subunit [K03210]
ASR50_13835: hypothetical protein [K03217]
ASR50_16800: preprotein translocase YidC [K03217]
ASR50_14510: preprotein translocase subunit SecA [K03070; EC 7.4.2.8]
ASR50_25340: signal recognition particle-docking protein FtsY [K03110]
ASR50_25370: signal recognition particle [K03106; EC 3.6.5.4]
ASR50_00815: hypothetical protein [K03116]
ASR50_02405: translocase [K03116]
ASR50_07800: preprotein translocase subunit TatA [K03116]
ASR50_34625: hypothetical protein [K03116]
ASR50_00835: preprotein translocase [K03117]
ASR50_23390: preprotein translocase [K03117]
ASR50_34605: preprotein translocase [K03117]
ASR50_07795: twin arginine-targeting protein translocase TatC [K03118]
